One subsystem of sMtb_sbml_2 (erolkavvas/iEK1011_materials), a genome-scale metabolic model of Mycobacterium tuberculosis H37Rv: 3 reactions and 6 genes.

1. R00132, EC 4.2.1.1
   H2O + CO2 <=> Carbonic acid  (cytoplasm)
   Genes: canB or canA or Rv3273

2. S2
   Carbonic acid <=> HCO3- + H+  (cytoplasm)

3. R00296, EC 1.2.99.2
   H2O + CO + 2 Oxidized ferredoxin <=> 2 H+ + CO2 + 2 Reduced ferredoxin  (cytoplasm)
   Genes: Rv0373c and Rv0374c and Rv0375c

Genes: canB, canA, Rv3273, Rv0373c, Rv0374c, Rv0375c

Subsystem: Carbon metabolism